One subsystem of AGORA2 Cutibacterium acnes HL059PA2, a genome-scale metabolic model of Cutibacterium acnes HL059PA2, version 2.01: 3 reactions and 4 genes.

1. (R)-reticuline:NADP+ oxidoreductase
   1,2-Dehydroreticulinium + NADPH <-> NADP+ + (R)-Reticuline  (cytosol)
   Genes: WP_002525041.1 or WP_002516174.1

2. S-Adenosyl-L-methionine:unsaturated-phospholipid methyltransferase
   S-Adenosyl-L-methionine + Phospholipid olefinic fatty acid <-> S-Adenosyl-L-homocysteine + H+ + Phospholipid methylene fatty acid  (cytosol)
   Genes: HMPREF9590_RS01290

3. S-adenosyl-L-methionine:myricetin O-methyltransferase
   S-Adenosyl-L-methionine + Myricetin <-> S-Adenosyl-L-homocysteine + H+ + 3-O-Methylmyricetin  (cytosol)
   Genes: WP_002524506.1

Genes: WP_002525041.1, WP_002516174.1, HMPREF9590_RS01290, WP_002524506.1

Subsystem: Isoquinoline alkaloid biosynthesis